# Metabolic pathways - Novosphingobium pentaromativorans (part 7 of 9)
KEGG pathway npn01100
Organism: Novosphingobium pentaromativorans (Prokaryotes > Bacteria > Alphaproteobacteria > Novosphingobium)
Projected from a reference pathway through KEGG orthologs, so not all of it need apply to this organism.

Further reactions:
Acetaldehyde <=> Acetate. Acetaldehyde + NAD+ + H2O <=> Acetate + NADH + H+ (R00710, EC 1.2.1.3). Catalysed by aldehyde dehydrogenase (NAD+): JI59_08400, JI59_09685, JI59_17555, JI59_20350, JI59_21495, JI59_22690.
Acetaldehyde <=> Acetate. Acetaldehyde + NADP+ + H2O <=> Acetate + NADPH + H+ (R00711, EC 1.2.1.-). Catalysed by aldehyde dehydrogenase: JI59_24660.
Acetaldehyde <=> Phosphonoacetaldehyde. Phosphonoacetaldehyde + H2O <=> Acetaldehyde + Orthophosphate (R00747, EC 3.11.1.1). Catalysed by phosphonoacetaldehyde hydrolase: JI59_09955.
alpha-D-Ribose 1,2-cyclic phosphate 5-phosphate <=> D-Ribose 1,5-bisphosphate. alpha-D-Ribose 1,2-cyclic phosphate 5-phosphate + H2O <=> D-Ribose 1,5-bisphosphate (R10205, EC 3.1.4.55). Catalysed by phosphoribosyl 1,2-cyclic phosphate phosphodiesterase: JI59_03580.
Pyruvate <=> (R)-Lactate. (R)-Lactate + NAD+ <=> Pyruvate + NADH + H+ (R00704, EC 1.1.1.28). Catalysed by D-lactate dehydrogenase: JI59_04825.
Pyruvate <=> L-Cysteine. L-Cysteine + H2O <=> Hydrogen sulfide + Pyruvate + Ammonia (R00782, EC 4.4.1.13). Catalysed by cysteine-S-conjugate beta-lyase: JI59_06880.
L-Cystine <=> Thiocysteine. L-Cystine + H2O <=> Pyruvate + Ammonia + Thiocysteine (R02408, EC 4.4.1.13). Catalysed by cysteine-S-conjugate beta-lyase: JI59_06880.
L-Cysteate <=> 3-Sulfopyruvate. L-Cysteate + 2-Oxoglutarate <=> 3-Sulfopyruvate + L-Glutamate (R02433, EC 2.6.1.1). Catalysed by aspartate aminotransferase: JI59_10230.
D-Alanine <=> D-Alanyl-D-alanine. ATP + 2 D-Alanine <=> ADP + Orthophosphate + D-Alanyl-D-alanine (R01150, EC 6.3.2.4). Catalysed by D-alanine-D-alanine ligase: JI59_14380.
Pyruvate <=> Mercaptopyruvate. Mercaptopyruvate + Thioredoxin <=> Hydrogen sulfide + Pyruvate + Thioredoxin disulfide (R03105, EC 2.8.1.2). Catalysed by thiosulfate/3-mercaptopyruvate sulfurtransferase: JI59_12485.
Pyruvate <=> Acetate. Pyruvate + Ubiquinone + H2O <=> Acetate + Ubiquinol + CO2 (R03145, EC 1.2.5.1). Catalysed by pyruvate dehydrogenase (quinone): JI59_05855, JI59_23315.
3-Sulfinylpyruvate <=> 3-Sulfino-L-alanine. 3-Sulfino-L-alanine + 2-Oxoglutarate <=> 3-Sulfinylpyruvate + L-Glutamate (R02619, EC 2.6.1.1). Catalysed by aspartate aminotransferase: JI59_10230.
L-Cysteine + [Enzyme]-cysteine <=> [Enzyme]-S-sulfanylcysteine. [Enzyme]-cysteine + L-Cysteine <=> [Enzyme]-S-sulfanylcysteine + L-Alanine (R07460, EC 2.8.1.7). Catalysed by cysteine desulfurase: JI59_02490.
Mercaptopyruvate <=> L-Cysteine. L-Cysteine + 2-Oxoglutarate <=> Mercaptopyruvate + Glutamate (R00896, EC 2.6.1.1). Catalysed by aspartate aminotransferase: JI59_10230.
Phosphoenolpyruvate <=> Pyruvate. Nucleoside triphosphate + Pyruvate <=> NDP + Phosphoenolpyruvate (R02320, EC 2.7.1.40). Catalysed by pyruvate kinase: JI59_10140, JI59_23200.
Enolpyruvoyl-2-diphospho-5'-guanosine <=> Dehydro coenzyme F420-0. Enolpyruvoyl-2-diphospho-5'-guanosine + 7,8-Didemethyl-8-hydroxy-5-deazariboflavin <=> GMP + Dehydro coenzyme F420-0 (R12648, EC 2.7.8.28). Catalysed by LPPG:FO 2-phospho-L-lactate transferase: JI59_17705.
Oxaloacetate <=> L-Aspartate. L-Aspartate + H2O + Oxygen <=> Oxaloacetate + Ammonia + Hydrogen peroxide (R00357, EC 1.4.3.16). Catalysed by L-aspartate oxidase: JI59_12845.
Glyoxylate <=> Glycolate. Glycolate + NAD+ <=> Glyoxylate + NADH + H+ (R00717, EC 1.1.1.26). Catalysed by glyoxylate reductase: JI59_02880.
2-Oxoglutarate <=> Succinyl-CoA. 2-Oxoglutarate + CoA + NAD+ <=> Succinyl-CoA + CO2 + NADH + H+ (R08549, EC 1.2.1.105). Catalysed by 2-oxoglutarate dehydrogenase E1 component: sucA; dihydrolipoyl dehydrogenase: JI59_03665, JI59_15535; 2-oxoglutarate dehydrogenase E2 component (dihydrolipoamide succinyltransferase): JI59_15540.
D-Glutamate <=> D-Glutamine. D-Glutamine + H2O <=> D-Glutamate + Ammonia (R01579, EC 3.5.1.2). Catalysed by glutaminase: JI59_01185; phosphoribosylformylglycinamidine synthase subunit PurQ / glutaminase: JI59_18180.
Succinate semialdehyde <=> 2,4-Dihydroxyhept-2-enedioate. Succinate semialdehyde + Pyruvate <=> 2,4-Dihydroxyhept-2-enedioate (R01647, EC 4.1.2.52). Catalysed by 4-hydroxy-2-oxoheptanedioate aldolase: JI59_00915, JI59_04245.
2-Hydroxy-2,4-pentadienoate <=> 2-Hydroxy-6-oxoocta-2,4,7-trienoate. 2-Hydroxy-6-oxoocta-2,4,7-trienoate + H2O <=> 2-Hydroxy-2,4-pentadienoate + Acrylic acid (R05362, EC 3.7.1.9). Catalysed by 2-hydroxymuconate-semialdehyde hydrolase: JI59_24610.
2-Hydroxy-6-oxoocta-2,4,7-trienoate <=> 3-Vinylcatechol. 3-Vinylcatechol + Oxygen <=> 2-Hydroxy-6-oxoocta-2,4,7-trienoate (R05404, EC 1.13.11.2). Catalysed by catechol 2,3-dioxygenase: JI59_24615.
2-Hydroxy-6-oxo-octa-2,4-dienoate <=> 3-Ethylcatechol. 3-Ethylcatechol + Oxygen <=> 2-Hydroxy-6-oxo-octa-2,4-dienoate + H+ (R05416, EC 1.13.11.-). Catalysed by 2,3-dihydroxyethylbenzene 1,2-dioxygenase: JI59_24575.
cis-1,2-Dihydro-3-ethylcatechol <=> Ethylbenzene. Ethylbenzene + Oxygen + NADH + H+ <=> cis-1,2-Dihydro-3-ethylcatechol + NAD+ (R05440, EC 1.14.12.-). Catalysed by ethylbenzene dioxygenase ferredoxin component: JI59_24570.
2-Methylpropanoyl-CoA <=> 2-Methylprop-2-enoyl-CoA. 2-Methylpropanoyl-CoA + Acceptor <=> 2-Methylprop-2-enoyl-CoA + Reduced acceptor (R02661, EC 1.3.8.7). Catalysed by acyl-CoA dehydrogenase: JI59_08610, JI59_21635.
2-Methylprop-2-enoyl-CoA <=> (S)-3-Hydroxyisobutyryl-CoA. 2-Methylprop-2-enoyl-CoA + H2O <=> (S)-3-Hydroxyisobutyryl-CoA (R04224, EC 4.2.1.17). Catalysed by enoyl-CoA hydratase: JI59_18040.
(S)-3-Hydroxyisobutyrate <=> (S)-Methylmalonate semialdehyde. (S)-3-Hydroxyisobutyrate + NAD+ <=> (S)-Methylmalonate semialdehyde + NADH + H+ (R05066, EC 1.1.1.31). Catalysed by 3-hydroxyisobutyrate dehydrogenase: JI59_09110, JI59_18045.
(S)-Methylmalonate semialdehyde <=> Propanoyl-CoA. (S)-Methylmalonate semialdehyde + CoA + NAD+ <=> Propanoyl-CoA + CO2 + NADH + H+ (R00935, EC 1.2.1.27). Catalysed by malonate-semialdehyde dehydrogenase (acetylating) / methylmalonate-semialdehyde dehydrogenase: JI59_08675.
(S)-Methylmalonate semialdehyde <=> Methylmalonate. (S)-Methylmalonate semialdehyde + NAD+ + H2O <=> Methylmalonate + NADH + H+ (R03869, EC 1.2.1.3). Catalysed by aldehyde dehydrogenase (NAD+): JI59_08400, JI59_09685, JI59_17555, JI59_20350, JI59_21495, JI59_22690.
(S)-Methylmalonate semialdehyde <=> L-3-Aminoisobutanoate. L-Alanine + (S)-Methylmalonate semialdehyde <=> Pyruvate + L-3-Aminoisobutanoate (R04187, EC 2.6.1.18). Catalysed by beta-alanine--pyruvate transaminase: JI59_22035.
2-Methylpropanoyl-CoA <=> [Dihydrolipoyllysine-residue (2-methylpropanoyl)transferase] S-(2-methylpropanoyl)dihydrolipoyllysine. 2-Methylpropanoyl-CoA + Enzyme N6-(dihydrolipoyl)lysine <=> CoA + [Dihydrolipoyllysine-residue (2-methylpropanoyl)transferase] S-(2-methylpropanoyl)dihydrolipoyllysine (R02662, EC 2.3.1.168). Catalysed by 2-oxoisovalerate dehydrogenase E2 component (dihydrolipoyl transacylase): JI59_02125.
Phenylpyruvate <=> 2-Hydroxyphenylacetate. Phenylpyruvate + Oxygen <=> 2-Hydroxyphenylacetate + CO2 (R01372, EC 1.13.11.27). Catalysed by 4-hydroxyphenylpyruvate dioxygenase: JI59_14045.
2-Phenylacetamide <=> Phenylacetic acid. 2-Phenylacetamide + H2O <=> Phenylacetic acid + Ammonia (R02540, EC 3.5.1.4). Catalysed by amidase: JI59_05945.
Phenylacetic acid <=> Phenylacetaldehyde. Phenylacetaldehyde + NAD+ + H2O <=> Phenylacetic acid + NADH + H+ (R02536, EC 1.2.1.39). Catalysed by phenylacetaldehyde dehydrogenase: JI59_12160.
2,5-Dihydroxybenzoate <=> Maleylpyruvate. 2,5-Dihydroxybenzoate + Oxygen <=> Maleylpyruvate (R02656, EC 1.13.11.4). Catalysed by gentisate 1,2-dioxygenase: JI59_12260, JI59_21695.
L-Phenylalanine <=> 2-Phenylacetamide. L-Phenylalanine + Oxygen <=> 2-Phenylacetamide + CO2 (R00698, EC 1.11.1.21). Catalysed by catalase-peroxidase: JI59_20945.
L-Phenylalanine <=> L-Tyrosine. Tetrahydrobiopterin + L-Phenylalanine + Oxygen <=> Dihydrobiopterin + L-Tyrosine + H2O (R01795, EC 1.14.16.1). Catalysed by phenylalanine-4-hydroxylase: JI59_14040.
(S)-4-Hydroxymandelate <=> 4-Hydroxyphenylglyoxylate. (S)-4-Hydroxymandelate + Oxygen <=> 4-Hydroxyphenylglyoxylate + Hydrogen peroxide (R06633, EC 1.1.3.46). Catalysed by 4-hydroxymandelate oxidase: JI59_23605.
4-Hydroxyphenylacetaldehyde <=> 4-Hydroxyphenylacetate. 4-Hydroxyphenylacetaldehyde + NAD+ + H2O <=> 4-Hydroxyphenylacetate + NADH + H+ (R02695, EC 1.2.1.39). Catalysed by phenylacetaldehyde dehydrogenase: JI59_12160.
Mandelonitrile <=> Prunasin. Prunasin + H2O <=> Mandelonitrile + D-Glucose (R02558, EC 3.2.1.21). Catalysed by beta-glucosidase: JI59_19320, JI59_19325, JI59_21810.
Prunasin <=> Amygdalin. Prunasin + D-Glucose <=> Amygdalin + H2O (R02985, EC 3.2.1.21). Catalysed by beta-glucosidase: JI59_19320, JI59_19325, JI59_21810.
Quercetin <=> Isoquercitrin. Isoquercitrin + H2O <=> Quercetin + beta-D-Glucose (R13065, EC 3.2.1.21). Catalysed by beta-glucosidase: JI59_19320, JI59_19325, JI59_21810.
Feruloyl-CoA <=> 4-Hydroxy-3-methoxyphenyl-beta-hydroxypropanoyl-CoA. Feruloyl-CoA + H2O <=> 4-Hydroxy-3-methoxyphenyl-beta-hydroxypropanoyl-CoA (R05772, EC 4.1.2.61). Catalysed by feruloyl-CoA hydratase/lyase: JI59_05910.
4-Hydroxy-3-methoxyphenyl-beta-hydroxypropanoyl-CoA <=> 4-Hydroxy-3-methoxy-benzaldehyde. 4-Hydroxy-3-methoxyphenyl-beta-hydroxypropanoyl-CoA <=> 4-Hydroxy-3-methoxy-benzaldehyde + Acetyl-CoA (R05773, EC 4.1.2.61). Catalysed by feruloyl-CoA hydratase/lyase: JI59_05910.
4-Coumaryl alcohol <=> p-Hydroxyphenyl lignin (R04007, EC 1.11.1.21). Catalysed by catalase-peroxidase: JI59_20945.
Coniferyl alcohol <=> Guaiacyl lignin (R02596, EC 1.11.1.21). Catalysed by catalase-peroxidase: JI59_20945.
Sinapyl alcohol <=> Syringyl lignin (R03919, EC 1.11.1.21). Catalysed by catalase-peroxidase: JI59_20945.
Itaconate <=> Itaconyl-CoA. ATP + Itaconate + CoA <=> ADP + Orthophosphate + Itaconyl-CoA (R02404, EC 6.2.1.5). Catalysed by succinyl-CoA synthetase alpha subunit: JI59_15550; succinyl-CoA synthetase beta subunit: sucC.
Itaconate <=> Itaconyl-CoA. Succinyl-CoA + Itaconate <=> Succinate + Itaconyl-CoA (R02407, EC 2.8.3.-). Catalysed by itaconate CoA-transferase: JI59_00400, JI59_13590.
GTP <=> GMP. GTP + H2O <=> GMP + Diphosphate (R00426, EC 3.6.1.9). Catalysed by nucleoside triphosphate diphosphatase: mazG.
GTP <=> Guanosine 3'-diphosphate 5'-triphosphate. ATP + GTP <=> AMP + Guanosine 3'-diphosphate 5'-triphosphate (R00429, EC 2.7.6.5). Catalysed by GTP diphosphokinase / guanosine-3',5'-bis(diphosphate) 3'-diphosphatase: JI59_15075.
Guanosine 3'-diphosphate 5'-triphosphate <=> Guanosine 3',5'-bis(diphosphate). Guanosine 3'-diphosphate 5'-triphosphate + H2O <=> Guanosine 3',5'-bis(diphosphate) + Orthophosphate (R03409, EC 3.6.1.11, 3.6.1.40). Catalysed by exopolyphosphatase / guanosine-5'-triphosphate,3'-diphosphate pyrophosphatase: JI59_12290, JI59_14235.
Guanosine 3',5'-bis(diphosphate) <=> GDP. Guanosine 3',5'-bis(diphosphate) + H2O <=> GDP + Diphosphate (R00336, EC 3.1.7.2). Catalysed by GTP diphosphokinase / guanosine-3',5'-bis(diphosphate) 3'-diphosphatase: JI59_15075.
GDP <=> GTP. GTP + Pyruvate <=> GDP + Phosphoenolpyruvate (R00430, EC 2.7.1.40). Catalysed by pyruvate kinase: JI59_10140, JI59_23200.
GTP <=> 3',5'-Cyclic GMP. GTP <=> 3',5'-Cyclic GMP + Diphosphate (R00434, EC 4.6.1.1). Catalysed by adenylate cyclase: JI59_12400, JI59_13945, JI59_20685.
Xanthosine 5'-phosphate <=> Xanthosine. Xanthosine 5'-phosphate + H2O <=> Xanthosine + Orthophosphate (R02719, EC 3.1.3.5). Catalysed by 5'-nucleotidase: JI59_10010; 5'/3'-nucleotidase: JI59_16135, JI59_24865.
dGTP <=> dGMP. dGTP + H2O <=> dGMP + Diphosphate (R01855, EC 3.6.1.-). Catalysed by XTP/dITP diphosphohydrolase: JI59_03770.
dGTP <=> Deoxyguanosine. dGTP + H2O <=> Deoxyguanosine + Triphosphate (R01856, EC 3.1.5.1). Catalysed by dGTPase: JI59_02595.
Deoxyguanosine <=> dGMP. dGMP + H2O <=> Deoxyguanosine + Orthophosphate (R01968, EC 3.1.3.5). Catalysed by 5'-nucleotidase: JI59_10010; 5'/3'-nucleotidase: JI59_16135, JI59_24865.
Dihydrofolate <=> Folate. Dihydrofolate + NAD+ <=> Folate + NADH + H+ (R02235, EC 1.5.1.3). Catalysed by dihydrofolate reductase: JI59_11245.
Folate <=> Tetrahydrofolate. Tetrahydrofolate + 2 NAD+ <=> Folate + 2 NADH + 2 H+ (R00937, EC 1.5.1.3). Catalysed by dihydrofolate reductase: JI59_11245.
Tetrahydrofolate <=> 10-Formyltetrahydrofolate. 10-Formyltetrahydrofolate + H2O <=> Formate + Tetrahydrofolate (R00944, EC 3.5.1.10). Catalysed by formyltetrahydrofolate deformylase: purU (JI59_13600), purU (JI59_20200).
Folinic acid <=> 5,10-Methenyltetrahydrofolate. ATP + Folinic acid + H+ <=> ADP + Orthophosphate + 5,10-Methenyltetrahydrofolate (R02301, EC 6.3.3.2). Catalysed by 5-formyltetrahydrofolate cyclo-ligase: JI59_02150.
Tetrahydrofolate <=> 10-Formyltetrahydrofolate. L-Methionyl-tRNA + 10-Formyltetrahydrofolate <=> Tetrahydrofolate + N-Formylmethionyl-tRNA (R03940, EC 2.1.2.9). Catalysed by methionyl-tRNA formyltransferase: JI59_02400.
Tetrahydrofolate <=> 5,10-Methenyltetrahydrofolate. 5'-Phosphoribosylglycinamide + 5,10-Methenyltetrahydrofolate + H2O <=> 5'-Phosphoribosyl-N-formylglycinamide + Tetrahydrofolate (R04326, EC 2.1.2.2). Catalysed by phosphoribosylglycinamide formyltransferase 1: JI59_18140.
Folate <=> Tetrahydrofolate. Tetrahydrofolate + 2 NADP+ <=> Folate + 2 NADPH + 2 H+ (R00940, EC 1.5.1.3). Catalysed by dihydrofolate reductase: JI59_11245.
Dihydrofolate <=> Folate. Dihydrofolate + NADP+ <=> Folate + NADPH + H+ (R02236, EC 1.5.1.3). Catalysed by dihydrofolate reductase: JI59_11245.
Thiosulfate <=> Sulfite. Thiosulfate + Cyanide ion <=> Sulfite + Thiocyanate (R01931, EC 2.8.1.1). Catalysed by thiosulfate/3-mercaptopyruvate sulfurtransferase: JI59_12485.
AMP <=> Adenine. AMP + H2O <=> Adenine + D-Ribose 5-phosphate (R00182, EC 3.2.2.4). Catalysed by AMP nucleosidase: JI59_18915.
Adenosine <=> Adenine. Adenosine + Orthophosphate <=> Adenine + alpha-D-Ribose 1-phosphate (R01561, EC 2.4.2.1). Catalysed by purine-nucleoside/S-methyl-5'-thioadenosine phosphorylase / adenosine deaminase: JI59_10925.
AMP <=> Adenine. AMP + Diphosphate <=> Adenine + 5-Phospho-alpha-D-ribose 1-diphosphate (R00190, EC 2.4.2.7). Catalysed by adenine phosphoribosyltransferase: JI59_10905.
ATP <=> AMP. ATP + H2O <=> AMP + Diphosphate (R00087, EC 3.6.1.9). Catalysed by nucleoside triphosphate diphosphatase: mazG.
ATP <=> 3',5'-Cyclic AMP. ATP <=> 3',5'-Cyclic AMP + Diphosphate (R00089, EC 4.6.1.1). Catalysed by adenylate cyclase: JI59_12400, JI59_13945, JI59_20685.
3',5'-Cyclic AMP <=> AMP. 3',5'-Cyclic AMP + H2O <=> AMP (R00191, EC 3.1.4.53). Catalysed by 3',5'-cyclic-AMP phosphodiesterase: JI59_13905.
dATP <=> dADP. dATP + Pyruvate <=> dADP + Phosphoenolpyruvate (R01138, EC 2.7.1.40). Catalysed by pyruvate kinase: JI59_10140, JI59_23200.
dADP <=> dAMP. ATP + dAMP <=> ADP + dADP (R01547, EC 2.7.4.3). Catalysed by adenylate kinase: JI59_15460.
dAMP <=> Deoxyadenosine. dAMP + H2O <=> Deoxyadenosine + Orthophosphate (R02088, EC 3.1.3.5). Catalysed by 5'-nucleotidase: JI59_10010; 5'/3'-nucleotidase: JI59_16135, JI59_24865.
S-Sulfanylglutathione <=> Sulfite. S-Sulfanylglutathione + Oxygen + H2O <=> Glutathione + Sulfite (R08678, EC 1.13.11.18). Catalysed by sulfur dioxygenase: JI59_20275, JI59_23255, JI59_26055.
Methanethiol <=> Dimethyl sulfide. S-Adenosyl-L-methionine + Methanethiol <=> S-Adenosyl-L-homocysteine + Dimethyl sulfide (R11546, EC 2.1.1.334). Catalysed by methanethiol S-methyltransferase: JI59_04765.
L-Methionine <=> L-Methionine S-oxide. L-Methionine + Thioredoxin disulfide + H2O <=> L-Methionine S-oxide + Thioredoxin (R02025, EC 1.8.4.14). Catalysed by L-methionine (R)-S-oxide reductase: JI59_11545.
Cob(I)yrinate a,c diamide <=> Adenosyl cobyrinate a,c diamide. Cob(I)yrinate a,c diamide + ATP <=> Adenosyl cobyrinate a,c diamide + Triphosphate (R05220, EC 2.5.1.17). Catalysed by cob(I)alamin adenosyltransferase: JI59_11035; cob(I)alamin adenosyltransferase: JI59_03325.
1-(5'-Phosphoribosyl)-5-amino-4-imidazolecarboxamide <=> 5-Amino-4-imidazolecarboxyamide. 1-(5'-Phosphoribosyl)-5-amino-4-imidazolecarboxamide + Diphosphate <=> 5-Amino-4-imidazolecarboxyamide + 5-Phospho-alpha-D-ribose 1-diphosphate (R04378, EC 2.4.2.7). Catalysed by adenine phosphoribosyltransferase: JI59_10905.
Dimethylallyl diphosphate <=> tRNA containing 6-isopentenyladenosine. Dimethylallyl diphosphate + tRNA adenine <=> Diphosphate + tRNA containing 6-isopentenyladenosine (R01122, EC 2.5.1.75). Catalysed by tRNA dimethylallyltransferase: JI59_00530.
3-Methyl-2-oxobutanoic acid <=> L-Valine. L-Valine + H2O + NAD+ <=> 3-Methyl-2-oxobutanoic acid + Ammonia + NADH + H+ (R01434, EC 1.4.1.9). Catalysed by leucine dehydrogenase: JI59_22340.
3-Methyl-2-oxobutanoic acid <=> [Dihydrolipoyllysine-residue (2-methylpropanoyl)transferase] S-(2-methylpropanoyl)dihydrolipoyllysine. 3-Methyl-2-oxobutanoic acid + Enzyme N6-(lipoyl)lysine <=> [Dihydrolipoyllysine-residue (2-methylpropanoyl)transferase] S-(2-methylpropanoyl)dihydrolipoyllysine + CO2 (R01701, EC 1.2.4.4). Catalysed by 2-oxoisovalerate dehydrogenase E1 component subunit alpha: JI59_02115; 2-oxoisovalerate dehydrogenase E1 component subunit beta: JI59_02120.
2-Oxobutanoate <=> 2-(alpha-Hydroxypropyl)thiamine diphosphate. 2-Oxobutanoate + Thiamin diphosphate <=> 2-(alpha-Hydroxypropyl)thiamine diphosphate + CO2 (R10996, EC 1.2.4.4). Catalysed by 2-oxoisovalerate dehydrogenase E1 component subunit alpha: JI59_02115; 2-oxoisovalerate dehydrogenase E1 component subunit beta: JI59_02120.
2-(alpha-Hydroxypropyl)thiamine diphosphate <=> Enzyme N6-(S-propyldihydrolipoyl)lysine. 2-(alpha-Hydroxypropyl)thiamine diphosphate + Enzyme N6-(lipoyl)lysine <=> Enzyme N6-(S-propyldihydrolipoyl)lysine + Thiamin diphosphate (R10997, EC 1.2.4.4). Catalysed by 2-oxoisovalerate dehydrogenase E1 component subunit alpha: JI59_02115; 2-oxoisovalerate dehydrogenase E1 component subunit beta: JI59_02120.
(S)-3-Methyl-2-oxopentanoic acid <=> L-Isoleucine. L-Isoleucine + NAD+ + H2O <=> (S)-3-Methyl-2-oxopentanoic acid + Ammonia + NADH + H+ (R02196, EC 1.4.1.9). Catalysed by leucine dehydrogenase: JI59_22340.
(S)-3-Methyl-2-oxopentanoic acid <=> [Dihydrolipoyllysine-residue (2-methylpropanoyl)transferase] S-(2-methylbutanoyl)dihydrolipoyllysine. (S)-3-Methyl-2-oxopentanoic acid + Enzyme N6-(lipoyl)lysine <=> [Dihydrolipoyllysine-residue (2-methylpropanoyl)transferase] S-(2-methylbutanoyl)dihydrolipoyllysine + CO2 (R04225, EC 1.2.4.4). Catalysed by 2-oxoisovalerate dehydrogenase E1 component subunit alpha: JI59_02115; 2-oxoisovalerate dehydrogenase E1 component subunit beta: JI59_02120.
(S)-2-Methylbutanoyl-CoA <=> [Dihydrolipoyllysine-residue (2-methylpropanoyl)transferase] S-(2-methylbutanoyl)dihydrolipoyllysine. (S)-2-Methylbutanoyl-CoA + Enzyme N6-(dihydrolipoyl)lysine <=> CoA + [Dihydrolipoyllysine-residue (2-methylpropanoyl)transferase] S-(2-methylbutanoyl)dihydrolipoyllysine (R03174, EC 2.3.1.168). Catalysed by 2-oxoisovalerate dehydrogenase E2 component (dihydrolipoyl transacylase): JI59_02125.
D-Fructose <=> D-Fructose 6-phosphate. ATP + D-Fructose <=> ADP + D-Fructose 6-phosphate (R00760, EC 2.7.1.4). Catalysed by fructokinase: JI59_03145.
D-Fructose 1-phosphate <=> Glycerone phosphate. D-Fructose 1-phosphate <=> Glycerone phosphate + D-Glyceraldehyde (R02568, EC 4.1.2.13). Catalysed by fructose-bisphosphate aldolase, class I: JI59_02185.
D-Fructose 1-phosphate <=> D-Fructose 1,6-bisphosphate. ATP + D-Fructose 1-phosphate <=> ADP + D-Fructose 1,6-bisphosphate (R13203, EC 2.7.1.56). Catalysed by 1-phosphofructokinase: JI59_22190.
D-Mannose <=> D-Mannose 6-phosphate. Protein N(pi)-phospho-L-histidine + D-Mannose <=> Protein histidine + D-Mannose 6-phosphate (R02630, EC 2.7.1.191). Catalysed by mannose PTS system EIIA component: JI59_02435.
D-Fructose <=> D-Fructose 1-phosphate. Protein N(pi)-phospho-L-histidine + D-Fructose <=> Protein histidine + D-Fructose 1-phosphate (R03232, EC 2.7.1.202). Catalysed by fructose PTS system EIIBC or EIIC component: JI59_22195.
beta-D-Glucose <=> beta-D-Glucose 6-phosphate. ATP + beta-D-Glucose <=> ADP + beta-D-Glucose 6-phosphate (R01600, EC 2.7.1.2). Catalysed by glucokinase: JI59_14100.
CTP <=> CMP. CTP + H2O <=> CMP + Diphosphate (R00515, EC 3.6.1.9, 3.6.1.-). Catalysed by nucleoside triphosphate diphosphatase: mazG; nucleoside triphosphate pyrophosphatase: JI59_02275, JI59_11625.
CMP <=> Cytidine. CMP + H2O <=> Cytidine + Orthophosphate (R00511, EC 3.1.3.5). Catalysed by 5'-nucleotidase: JI59_10010; 5'/3'-nucleotidase: JI59_16135, JI59_24865.
Cytidine <=> Uridine. Cytidine + H2O <=> Uridine + Ammonia (R01878, EC 3.5.4.5). Catalysed by cytidine deaminase: JI59_16990.
Uracil <=> Cytosine. Cytosine + H2O <=> Uracil + Ammonia (R00974, EC 3.5.4.1). Catalysed by cytosine/creatinine deaminase: JI59_13800.
CDP <=> CMP. ATP + CMP <=> ADP + CDP (R00512, EC 2.7.4.25). Catalysed by CMP/dCMP kinase: JI59_05745, JI59_20595.
dCTP <=> dUTP. dCTP + H2O <=> dUTP + Ammonia (R02325, EC 3.5.4.13). Catalysed by dCTP deaminase: dcd (JI59_09570).
dUDP <=> dUMP. ATP + dUMP <=> ADP + dUDP (R02098, EC 2.7.4.9). Catalysed by dTMP kinase: JI59_03600.
L-Serine <=> Dehydroalanine. L-Serine <=> Dehydroalanine + H2O (R00590, EC 4.3.1.17). Catalysed by L-serine dehydratase: JI59_09590.
L-Serine <=> 5,10-Methylenetetrahydromethanopterin. L-Serine + 5,6,7,8-Tetrahydromethanopterin <=> 5,10-Methylenetetrahydromethanopterin + Glycine + H2O (R09099, EC 2.1.2.1). Catalysed by glycine hydroxymethyltransferase: glyA.
N-Acetyl-D-glucosamine <=> N-Acetyl-alpha-D-glucosamine 1-phosphate. N-Acetyl-D-glucosamine + ATP <=> N-Acetyl-alpha-D-glucosamine 1-phosphate + ADP (R08968, EC 2.7.1.162, 2.7.1.-). Catalysed by N-acetylmuramate 1-kinase: JI59_01870.
Chitobiose <=> N-Acetyl-D-glucosamine. Chitobiose + H2O <=> 2 N-Acetyl-D-glucosamine (R00022, EC 3.2.1.52). Catalysed by beta-N-acetylhexosaminidase: JI59_09145, JI59_19465.
Uroporphyrinogen I <=> Coproporphyrinogen I. Uroporphyrinogen I <=> Coproporphyrinogen I + 4 CO2 (R04972, EC 4.1.1.37). Catalysed by uroporphyrinogen decarboxylase: JI59_11615.
Heme <=> Heme O. Heme + H2O + trans,trans-Farnesyl diphosphate <=> Heme O + Diphosphate (R07411, EC 2.5.1.141). Catalysed by heme o synthase: JI59_09450.
Heme O <=> Heme A. Heme O + H2O + 2 Acceptor <=> Heme A + 2 Reduced acceptor (R07412, EC 1.17.99.9). Catalysed by heme a synthase: JI59_11950.
L-Proline <=> Hydroxyproline. L-Proline + 2-Oxoglutarate + Oxygen <=> Hydroxyproline + Succinate + CO2 (R01252, EC 1.14.11.2). Catalysed by prolyl 4-hydroxylase: JI59_02820, JI59_05580.
Hydroxyproline <=> L-1-Pyrroline-3-hydroxy-5-carboxylate. Hydroxyproline + NAD+ <=> L-1-Pyrroline-3-hydroxy-5-carboxylate + NADH + H+ (R03291, EC 1.5.1.2). Catalysed by pyrroline-5-carboxylate reductase: JI59_14410.
Hydroxyproline <=> L-1-Pyrroline-3-hydroxy-5-carboxylate. Hydroxyproline + NADP+ <=> L-1-Pyrroline-3-hydroxy-5-carboxylate + NADPH + H+ (R03293, EC 1.5.1.2). Catalysed by pyrroline-5-carboxylate reductase: JI59_14410.
alpha-D-Ribose 1-phosphate <=> D-Ribose 5-phosphate (R01057, EC 5.4.2.2). Catalysed by phosphoglucomutase: JI59_01490, JI59_04845.
UMP <=> UTP. UTP + H2O <=> UMP + Diphosphate (R00662, EC 3.6.1.9, 3.6.1.-). Catalysed by nucleoside triphosphate diphosphatase: mazG; nucleoside triphosphate pyrophosphatase: JI59_02275, JI59_11625.
UMP <=> Uridine. UMP + H2O <=> Uridine + Orthophosphate (R00963, EC 3.1.3.5). Catalysed by 5'-nucleotidase: JI59_10010; 5'/3'-nucleotidase: JI59_16135, JI59_24865.
Thiamin diphosphate <=> Thiamin triphosphate. Thiamin diphosphate + ADP <=> Thiamin triphosphate + AMP (R11319, EC 2.7.4.3). Catalysed by adenylate kinase: JI59_15460.
Inositol 1-phosphate <=> myo-Inositol. Inositol 1-phosphate + H2O <=> myo-Inositol + Orthophosphate (R01185, EC 3.1.3.25). Catalysed by myo-inositol-1(or 4)-monophosphatase: JI59_11395, JI59_19245.
Triacylated phosphatidyl-myo-inositol dimannoside <=> Triacylated phosphatidyl-myo-inositol trimannoside. GDP-D-mannose + Triacylated phosphatidyl-myo-inositol dimannoside <=> GDP + Triacylated phosphatidyl-myo-inositol trimannoside (R11994, EC 2.4.1.-). Catalysed by alpha-1,6-mannosyltransferase: JI59_07945, JI59_22330.
Menaquinone <=> Menaquinol. Menaquinone + H+ + NADH <=> Menaquinol + NAD+ (R02964, EC 1.6.5.2). Catalysed by NAD(P)H dehydrogenase (quinone): JI59_21445.
4-Hydroxybenzoate <=> 4-Hydroxybenzaldehyde. 4-Hydroxybenzaldehyde + NAD+ + H2O <=> 4-Hydroxybenzoate + NADH + H+ (R01293, EC 1.2.1.28). Catalysed by benzaldehyde dehydrogenase (NAD): JI59_05885, JI59_21890.
3,4-Dihydroxybenzoate <=> 4-Carboxy-2-hydroxymuconate semialdehyde. 3,4-Dihydroxybenzoate + Oxygen <=> 4-Carboxy-2-hydroxymuconate semialdehyde (R01632, EC 1.13.11.8). Catalysed by protocatechuate 4,5-dioxygenase, alpha chain: JI59_20195, JI59_20845, JI59_20895; protocatechuate 4,5-dioxygenase, beta chain: JI59_12230, JI59_20190, JI59_20850, JI59_20900, JI59_21750, JI59_21840.
4-Hydroxybenzoate <=> 3,4-Dihydroxybenzoate. 4-Hydroxybenzoate + Oxygen + NADPH + H+ <=> 3,4-Dihydroxybenzoate + NADP+ + H2O (R01298, EC 1.14.13.2). Catalysed by p-hydroxybenzoate 3-monooxygenase: JI59_20840.
2-Polyprenyl-6-methoxyphenol <=> 2-Polyprenyl-6-methoxy-1,4-benzoquinone. 2-Polyprenyl-6-methoxyphenol + Oxygen <=> 2-Polyprenyl-6-methoxy-1,4-benzoquinone + H2O (R08773, EC 1.14.13.-). Catalysed by 2-octaprenyl-6-methoxyphenol hydroxylase: JI59_13265.
2-Polyprenyl-6-methoxy-1,4-benzoquinone <=> 2-Polyprenyl-3-methyl-6-methoxy-1,4-benzoquinone. 2-Polyprenyl-6-methoxy-1,4-benzoquinone + S-Adenosyl-L-methionine <=> 2-Polyprenyl-3-methyl-6-methoxy-1,4-benzoquinone + S-Adenosyl-L-homocysteine (R08774). Catalysed by demethylmenaquinone methyltransferase / 2-methoxy-6-polyprenyl-1,4-benzoquinol methylase: ubiE.
2-Polyprenyl-3-methyl-6-methoxy-1,4-benzoquinone <=> 2-Polyprenyl-3-methyl-5-hydroxy-6-methoxy-1,4-benzoquinone. 2-Polyprenyl-3-methyl-6-methoxy-1,4-benzoquinone + Reduced acceptor + Oxygen <=> 2-Polyprenyl-3-methyl-5-hydroxy-6-methoxy-1,4-benzoquinone + Acceptor + H2O (R08775, EC 1.14.13.-). Catalysed by 3-demethoxyubiquinol 3-hydroxylase: JI59_11300.
Links Ubiquinol and Ubiquinone. 2 Ubiquinol + Oxygen + 4 H+ <=> 2 Ubiquinone + 2 H2O + 4 H+ (R11325, EC 7.1.1.7). Catalysed by cytochrome bd ubiquinol oxidase subunit I: JI59_10765; cytochrome bd ubiquinol oxidase subunit II: JI59_10770.
Links Ubiquinol and Ubiquinone. 2 Ubiquinol + Oxygen + 8 H+ <=> 2 Ubiquinone + 2 H2O + 8 H+ (R11335, EC 7.1.1.3). Catalysed by cytochrome o ubiquinol oxidase subunit II: JI59_15835; cytochrome o ubiquinol oxidase subunit I: JI59_15830.
meso-2,6-Diaminoheptanedioate <=> UDP-N-acetylmuramoyl-L-alanyl-gamma-D-glutamyl-meso-2,6-diaminopimelate. ATP + UDP-N-acetylmuramoyl-L-alanyl-D-glutamate + meso-2,6-Diaminoheptanedioate <=> ADP + Orthophosphate + UDP-N-acetylmuramoyl-L-alanyl-gamma-D-glutamyl-meso-2,6-diaminopimelate (R02788, EC 6.3.2.13). Catalysed by UDP-N-acetylmuramoyl-L-alanyl-D-glutamate--2,6-diaminopimelate ligase: JI59_14335.
UDP-N-acetylmuramoyl-L-alanyl-gamma-D-glutamyl-meso-2,6-diaminopimelate <=> UDP-N-acetylmuramoyl-L-alanyl-D-glutamyl-6-carboxy-L-lysyl-D-alanyl-D-alanine. ATP + UDP-N-acetylmuramoyl-L-alanyl-gamma-D-glutamyl-meso-2,6-diaminopimelate + D-Alanyl-D-alanine <=> ADP + Orthophosphate + UDP-N-acetylmuramoyl-L-alanyl-D-glutamyl-6-carboxy-L-lysyl-D-alanyl-D-alanine (R04617, EC 6.3.2.10). Catalysed by UDP-N-acetylmuramoyl-tripeptide--D-alanyl-D-alanine ligase: JI59_14340.
UDP-N-acetylmuramoyl-L-alanyl-D-glutamyl-6-carboxy-L-lysyl-D-alanyl-D-alanine <=> Undecaprenyl-diphospho-N-acetylmuramoyl-L-alanyl-D-glutamyl-meso-2,6-diaminopimeloyl-D-alanyl-D-alanine. UDP-N-acetylmuramoyl-L-alanyl-D-glutamyl-6-carboxy-L-lysyl-D-alanyl-D-alanine + di-trans,poly-cis-Undecaprenyl phosphate <=> UMP + Undecaprenyl-diphospho-N-acetylmuramoyl-L-alanyl-D-glutamyl-meso-2,6-diaminopimeloyl-D-alanyl-D-alanine (R05630, EC 2.7.8.13). Catalysed by phospho-N-acetylmuramoyl-pentapeptide-transferase: mraY (JI59_14345).
